SRR9206144.asm1 (Gibbons-Lab/2021_microbiome_course_data): Heavy Metal Tolerance
Organism: an organism or community that the file does not name
4 reactions and 3 genes.
The model file names no subsystems; reactions are grouped by the subsystem or pathway that their identifiers have in BiGG, VMH, KEGG or MetaCyc, so a group may be only a fragment of its pathway.

1. Cadmium  Cd2  transport out via proton antiport  cytosolexternal
   Cadmium [cytosol] + H+ [periplasm] -> Cadmium [extracellular space] + H+ [cytosol]
   Genes: k141_27_20 and k141_66_68 and k141_66_69

2. Cadmium  Cd2  transport out via proton antiport  periplasmexternal
   Cadmium [periplasm] + H+ [periplasm] -> Cadmium [extracellular space] + H+ [cytosol]
   Genes: k141_27_20 and k141_66_68 and k141_66_69

3. Zinc  Zn2  transport out via proton antiport  cytosolexternal
   H+ [periplasm] + Zinc [cytosol] -> H+ [cytosol] + Zinc [extracellular space]
   Genes: k141_27_20 and k141_66_68 and k141_66_69

4. Zinc  Zn2  transport out via proton antiport  periplasmexternal
   H+ [periplasm] + Zinc [periplasm] -> H+ [cytosol] + Zinc [extracellular space]
   Genes: k141_27_20 and k141_66_68 and k141_66_69

Genes: k141_27_20, k141_66_68, k141_66_69